Fatty acid metabolism - Desulfofarcimen acetoxidans
KEGG pathway dae01212
Organism: Desulfofarcimen acetoxidans (Prokaryotes > Bacteria > Clostridia > Desulfofarcimen)
Genes are placed on KEGG's reference pathway by orthology. The organism may not use every step.
Class: Pathway map

[Fatty acid biosynthesis, elongation (module M00083, complete in this genome)]
(1) Acetyl-[acyl-carrier protein] + Malonyl-[acyl-carrier protein] => Acetoacetyl-[acp]. Acetyl-[acyl-carrier protein] + Malonyl-[acyl-carrier protein] <=> Acetoacetyl-[acp] + CO2 + Acyl-carrier protein (R04355, EC 2.3.1.179). Catalysed by 3-oxoacyl-[acyl-carrier-protein] synthase II: Dtox_1182, Dtox_3594.
(2) Acetoacetyl-[acp] => (3R)-3-Hydroxybutanoyl-[acyl-carrier protein]. (3R)-3-Hydroxybutanoyl-[acyl-carrier protein] + NADP+ <=> Acetoacetyl-[acp] + NADPH + H+ (R04533, EC 1.1.1.100). Catalysed by 3-oxoacyl-[acyl-carrier protein] reductase: Dtox_1180.
(3) (3R)-3-Hydroxybutanoyl-[acyl-carrier protein] => But-2-enoyl-[acyl-carrier protein]. (3R)-3-Hydroxybutanoyl-[acyl-carrier protein] <=> But-2-enoyl-[acyl-carrier protein] + H2O (R04428, EC 4.2.1.59). Catalysed by 3-hydroxyacyl-[acyl-carrier-protein] dehydratase: Dtox_4114.
(4) But-2-enoyl-[acyl-carrier protein] => Butyryl-[acp]. Butyryl-[acp] + NAD+ <=> But-2-enoyl-[acyl-carrier protein] + NADH + H+ (R04429, EC 1.3.1.9). Catalysed by enoyl-[acyl-carrier protein] reductase II: Dtox_1178.
(5) Butyryl-[acp] + Malonyl-[acyl-carrier protein] => 3-Oxohexanoyl-[acp]. Butyryl-[acp] + Malonyl-[acyl-carrier protein] <=> 3-Oxohexanoyl-[acp] + CO2 + Acyl-carrier protein (R04952, EC 2.3.1.179). Catalysed by 3-oxoacyl-[acyl-carrier-protein] synthase II: Dtox_1182, Dtox_3594.
(6) 3-Oxohexanoyl-[acp] => (3R)-3-Hydroxyhexanoyl-[acyl-carrier protein]. (3R)-3-Hydroxyhexanoyl-[acyl-carrier protein] + NADP+ <=> 3-Oxohexanoyl-[acp] + NADPH + H+ (R04953, EC 1.1.1.100). Catalysed by 3-oxoacyl-[acyl-carrier protein] reductase: Dtox_1180.
(7) (3R)-3-Hydroxyhexanoyl-[acyl-carrier protein] => trans-Hex-2-enoyl-[acp]. (3R)-3-Hydroxyhexanoyl-[acyl-carrier protein] <=> trans-Hex-2-enoyl-[acp] + H2O (R04954, EC 4.2.1.59). Catalysed by 3-hydroxyacyl-[acyl-carrier-protein] dehydratase: Dtox_4114.
(8) trans-Hex-2-enoyl-[acp] => Hexanoyl-[acp]. Hexanoyl-[acp] + NAD+ <=> trans-Hex-2-enoyl-[acp] + NADH + H+ (R04955, EC 1.3.1.9). Catalysed by enoyl-[acyl-carrier protein] reductase II: Dtox_1178.
(9) Hexanoyl-[acp] + Malonyl-[acyl-carrier protein] => 3-Oxooctanoyl-[acp]. Hexanoyl-[acp] + Malonyl-[acyl-carrier protein] <=> 3-Oxooctanoyl-[acp] + CO2 + Acyl-carrier protein (R04957, EC 2.3.1.179). Catalysed by 3-oxoacyl-[acyl-carrier-protein] synthase II: Dtox_1182, Dtox_3594.
(10) 3-Oxooctanoyl-[acp] => (3R)-3-Hydroxyoctanoyl-[acyl-carrier protein]. (3R)-3-Hydroxyoctanoyl-[acyl-carrier protein] + NADP+ <=> 3-Oxooctanoyl-[acp] + NADPH + H+ (R04536, EC 1.1.1.100). Catalysed by 3-oxoacyl-[acyl-carrier protein] reductase: Dtox_1180.
(11) (3R)-3-Hydroxyoctanoyl-[acyl-carrier protein] => trans-Oct-2-enoyl-[acp]. (3R)-3-Hydroxyoctanoyl-[acyl-carrier protein] <=> trans-Oct-2-enoyl-[acp] + H2O (R04537, EC 4.2.1.59). Catalysed by 3-hydroxyacyl-[acyl-carrier-protein] dehydratase: Dtox_4114.
(12) trans-Oct-2-enoyl-[acp] => Octanoyl-[acp]. Octanoyl-[acp] + NAD+ <=> trans-Oct-2-enoyl-[acp] + NADH + H+ (R04958, EC 1.3.1.9). Catalysed by enoyl-[acyl-carrier protein] reductase II: Dtox_1178.
(13) Octanoyl-[acp] + Malonyl-[acyl-carrier protein] => 3-Oxodecanoyl-[acp]. Octanoyl-[acp] + Malonyl-[acyl-carrier protein] <=> 3-Oxodecanoyl-[acp] + CO2 + Acyl-carrier protein (R04960, EC 2.3.1.179). Catalysed by 3-oxoacyl-[acyl-carrier-protein] synthase II: Dtox_1182, Dtox_3594.
(14) 3-Oxodecanoyl-[acp] => (3R)-3-Hydroxydecanoyl-[acyl-carrier protein]. (3R)-3-Hydroxydecanoyl-[acyl-carrier protein] + NADP+ <=> 3-Oxodecanoyl-[acp] + NADPH (R04534, EC 1.1.1.100). Catalysed by 3-oxoacyl-[acyl-carrier protein] reductase: Dtox_1180.
(15) (3R)-3-Hydroxydecanoyl-[acyl-carrier protein] => trans-Dec-2-enoyl-[acp]. (3R)-3-Hydroxydecanoyl-[acyl-carrier protein] <=> trans-Dec-2-enoyl-[acp] + H2O (R04535, EC 4.2.1.59). Catalysed by 3-hydroxyacyl-[acyl-carrier-protein] dehydratase: Dtox_4114.
(16) trans-Dec-2-enoyl-[acp] => Decanoyl-[acp]. Decanoyl-[acp] + NAD+ <=> trans-Dec-2-enoyl-[acp] + NADH + H+ (R04961, EC 1.3.1.9). Catalysed by enoyl-[acyl-carrier protein] reductase II: Dtox_1178.
(17) Decanoyl-[acp] + Malonyl-[acyl-carrier protein] => 3-Oxododecanoyl-[acp]. Decanoyl-[acp] + Malonyl-[acyl-carrier protein] <=> 3-Oxododecanoyl-[acp] + CO2 + Acyl-carrier protein (R04963, EC 2.3.1.179). Catalysed by 3-oxoacyl-[acyl-carrier-protein] synthase II: Dtox_1182, Dtox_3594.
(18) 3-Oxododecanoyl-[acp] => (3R)-3-Hydroxydodecanoyl-[acyl-carrier protein]. (3R)-3-Hydroxydodecanoyl-[acyl-carrier protein] + NADP+ <=> 3-Oxododecanoyl-[acp] + NADPH + H+ (R04964, EC 1.1.1.100). Catalysed by 3-oxoacyl-[acyl-carrier protein] reductase: Dtox_1180.
(19) (3R)-3-Hydroxydodecanoyl-[acyl-carrier protein] => trans-Dodec-2-enoyl-[acp]. (3R)-3-Hydroxydodecanoyl-[acyl-carrier protein] <=> trans-Dodec-2-enoyl-[acp] + H2O (R04965, EC 4.2.1.59). Catalysed by 3-hydroxyacyl-[acyl-carrier-protein] dehydratase: Dtox_4114.
(20) trans-Dodec-2-enoyl-[acp] => Dodecanoyl-[acyl-carrier protein]. Dodecanoyl-[acyl-carrier protein] + NAD+ <=> trans-Dodec-2-enoyl-[acp] + NADH + H+ (R04724, EC 1.3.1.9). Catalysed by enoyl-[acyl-carrier protein] reductase II: Dtox_1178.
(21) Dodecanoyl-[acyl-carrier protein] + Malonyl-[acyl-carrier protein] => 3-Oxotetradecanoyl-[acp]. Dodecanoyl-[acyl-carrier protein] + Malonyl-[acyl-carrier protein] <=> 3-Oxotetradecanoyl-[acp] + CO2 + Acyl-carrier protein (R04726, EC 2.3.1.179). Catalysed by 3-oxoacyl-[acyl-carrier-protein] synthase II: Dtox_1182, Dtox_3594.
(22) 3-Oxotetradecanoyl-[acp] => (3R)-3-Hydroxytetradecanoyl-[acyl-carrier protein]. (3R)-3-Hydroxytetradecanoyl-[acyl-carrier protein] + NADP+ <=> 3-Oxotetradecanoyl-[acp] + NADPH + H+ (R04566, EC 1.1.1.100). Catalysed by 3-oxoacyl-[acyl-carrier protein] reductase: Dtox_1180.
(23) (3R)-3-Hydroxytetradecanoyl-[acyl-carrier protein] => trans-Tetradec-2-enoyl-[acp]. (3R)-3-Hydroxytetradecanoyl-[acyl-carrier protein] <=> trans-Tetradec-2-enoyl-[acp] + H2O (R04568, EC 4.2.1.59). Catalysed by 3-hydroxyacyl-[acyl-carrier-protein] dehydratase: Dtox_4114.
(24) trans-Tetradec-2-enoyl-[acp] => Tetradecanoyl-[acp]. Tetradecanoyl-[acp] + NAD+ <=> trans-Tetradec-2-enoyl-[acp] + NADH + H+ (R04966, EC 1.3.1.9). Catalysed by enoyl-[acyl-carrier protein] reductase II: Dtox_1178.
(25) Tetradecanoyl-[acp] + Malonyl-[acyl-carrier protein] => 3-Oxohexadecanoyl-[acp]. Tetradecanoyl-[acp] + Malonyl-[acyl-carrier protein] <=> 3-Oxohexadecanoyl-[acp] + CO2 + Acyl-carrier protein (R04968, EC 2.3.1.179). Catalysed by 3-oxoacyl-[acyl-carrier-protein] synthase II: Dtox_1182, Dtox_3594.
(26) 3-Oxohexadecanoyl-[acp] => (3R)-3-Hydroxypalmitoyl-[acyl-carrier protein]. (3R)-3-Hydroxypalmitoyl-[acyl-carrier protein] + NADP+ <=> 3-Oxohexadecanoyl-[acp] + NADPH + H+ (R04543, EC 1.1.1.100). Catalysed by 3-oxoacyl-[acyl-carrier protein] reductase: Dtox_1180.
(27) (3R)-3-Hydroxypalmitoyl-[acyl-carrier protein] => trans-Hexadec-2-enoyl-[acp]. (3R)-3-Hydroxypalmitoyl-[acyl-carrier protein] <=> trans-Hexadec-2-enoyl-[acp] + H2O (R04544, EC 4.2.1.59). Catalysed by 3-hydroxyacyl-[acyl-carrier-protein] dehydratase: Dtox_4114.
(28) trans-Hexadec-2-enoyl-[acp] => Hexadecanoyl-[acp]. Hexadecanoyl-[acp] + NAD+ <=> trans-Hexadec-2-enoyl-[acp] + NADH + H+ (R04969, EC 1.3.1.9). Catalysed by enoyl-[acyl-carrier protein] reductase II: Dtox_1178.

[Fatty acid biosynthesis, initiation (module M00082, partly present)]
(1) Acetyl-CoA => Malonyl-CoA. ATP + Acetyl-CoA + HCO3- <=> ADP + Orthophosphate + Malonyl-CoA (R00742, EC 6.4.1.2). Catalysed by acetyl-CoA carboxylase, biotin carboxylase subunit: Dtox_2602; acetyl-CoA carboxylase carboxyl transferase subunit alpha: Dtox_0813; acetyl-CoA carboxylase carboxyl transferase subunit beta: Dtox_0812.
(2) Malonyl-CoA => Malonyl-[acyl-carrier protein]. Malonyl-CoA + Acyl-carrier protein <=> CoA + Malonyl-[acyl-carrier protein] (R01626, EC 2.3.1.39). Catalysed by [acyl-carrier-protein] S-malonyltransferase: Dtox_1179.
(3) From the substrate of step 1: Acetyl-CoA => Acetyl-[acyl-carrier protein]. Reaction R01624. No gene is listed for this step.
(4) Acetyl-[acyl-carrier protein] + Malonyl-[acyl-carrier protein] => Acetoacetyl-[acp]. Reaction R04355 (Dtox_1182, Dtox_3594), as in step 1 of module M00083.
- Alternative to steps 3-4: Acetyl-CoA + Malonyl-[acyl-carrier protein] => Acetoacetyl-[acp]. Acetyl-CoA + Malonyl-[acyl-carrier protein] <=> Acetoacetyl-[acp] + CoA + CO2 (R10707, EC 2.3.1.180). Catalysed by 3-oxoacyl-[acyl-carrier-protein] synthase III: Dtox_1177.

[Further reactions]
- Hexanoyl-CoA => trans-Hex-2-enoyl-CoA. Hexanoyl-CoA + FAD <=> trans-Hex-2-enoyl-CoA + FADH2 (R04751, EC 1.3.8.1). Catalysed by butyryl-CoA dehydrogenase: Dtox_1697.
- 3-Oxohexanoyl-CoA <=> Butanoyl-CoA + Acetyl-CoA. Acetyl-CoA + Butanoyl-CoA <=> CoA + 3-Oxohexanoyl-CoA (R01177, EC 2.3.1.9). Catalysed by acetyl-CoA C-acetyltransferase: Dtox_1701, Dtox_3319.
- Butanoyl-CoA <=> Crotonoyl-CoA. Butanoyl-CoA + FAD <=> FADH2 + Crotonoyl-CoA (R01175, EC 1.3.8.1). Catalysed by butyryl-CoA dehydrogenase: Dtox_1697.
- Acetoacetyl-CoA <=> Acetyl-CoA. 2 Acetyl-CoA <=> CoA + Acetoacetyl-CoA (R00238, EC 2.3.1.9). Catalysed by acetyl-CoA C-acetyltransferase: Dtox_1701, Dtox_3319.
- Hexadecanoyl-[acp] => 3-Oxostearoyl-[acp]. Hexadecanoyl-[acp] + Malonyl-[acyl-carrier protein] <=> 3-Oxostearoyl-[acp] + Acyl-carrier protein + CO2 (R07762, EC 2.3.1.179). Catalysed by 3-oxoacyl-[acyl-carrier-protein] synthase II: Dtox_1182, Dtox_3594.
- 3-Oxostearoyl-[acp] => (3R)-3-Hydroxyoctadecanoyl-[acyl-carrier protein]. 3-Oxostearoyl-[acp] + NADPH + H+ <=> (3R)-3-Hydroxyoctadecanoyl-[acyl-carrier protein] + NADP+ (R07763, EC 1.1.1.100). Catalysed by 3-oxoacyl-[acyl-carrier protein] reductase: Dtox_1180.
- (3R)-3-Hydroxyoctadecanoyl-[acyl-carrier protein] => (2E)-Octadecenoyl-[acp]. (3R)-3-Hydroxyoctadecanoyl-[acyl-carrier protein] <=> (2E)-Octadecenoyl-[acp] + H2O (R07764, EC 2.3.1.-, 4.2.1.-). Catalysed by 3-hydroxyacyl-[acyl-carrier-protein] dehydratase: Dtox_4114.
- (2E)-Octadecenoyl-[acp] => Octadecanoyl-[acyl-carrier protein]. (2E)-Octadecenoyl-[acp] + NADH + H+ <=> Octadecanoyl-[acyl-carrier protein] + NAD+ (R07765, EC 1.3.1.9). Catalysed by enoyl-[acyl-carrier protein] reductase II: Dtox_1178.

[Modules complete in this genome]
- Fatty acid biosynthesis, elongation (M00083)
